SRR9205629.asm1 (Gibbons-Lab/2021_microbiome_course_data): Xylan Metabolism
Organism: an organism or community that the file does not name
4 reactions and 2 genes.
The model file names no subsystems; reactions are grouped by the subsystem or pathway that their identifiers have in BiGG, VMH, KEGG or MetaCyc, so a group may be only a fragment of its pathway.

1. Alpha-glucuronidase, de-branching xylan
   H2O + Xylan (4 backbone units, 1 glcur side chain) <=> D-Glucuronate + Xylotetraose  (cytosol)

2. Exo-xylosidase
   3 H2O + Xylotetraose <=> 4 D-Xylose  (cytosol)
   Genes: k141_23_39 or k141_7_49

3. Exo-xylosidase
   2 H2O + Xylotriose <=> 3 D-Xylose  (cytosol)
   Genes: k141_23_39 or k141_7_49

4. Exo-xylosidase
   H2O + Xylobiose <=> 2 D-Xylose  (cytosol)
   Genes: k141_23_39 or k141_7_49

Genes: k141_23_39, k141_7_49